A KEGG organism pathway
Organism: Pseudomonas sp. Os17 (Prokaryotes > Bacteria > other Gammaproteobacteria > Pseudomonas)
Derived from the reference map by orthology, which does not show that the pathway is active here.

Reaction sequence 1 (genes listed for only part of it):
1. Tetrahydrofolate <=> 5,10-Methylenetetrahydrofolate. 5,10-Methylenetetrahydrofolate + Glycine + H2O <=> Tetrahydrofolate + L-Serine (R00945, EC 2.1.2.1). Catalysed by glycine hydroxymethyltransferase: glyA (POS17_5310), glyA1 (POS17_5663), glyA_1 (POS17_5011).
2. 5,10-Methylenetetrahydrofolate <=> 5,10-Methenyltetrahydrofolate. 5,10-Methylenetetrahydrofolate + NADP+ <=> 5,10-Methenyltetrahydrofolate + NADPH (R01220, EC 1.5.1.5). Catalysed by methylenetetrahydrofolate dehydrogenase (NADP+) / methenyltetrahydrofolate cyclohydrolase: folD (POS17_4090).
3. 5,10-Methenyltetrahydrofolate <=> 10-Formyltetrahydrofolate. 5,10-Methenyltetrahydrofolate + H2O <=> 10-Formyltetrahydrofolate + H+ (R01655, EC 3.5.4.9). Catalysed by methylenetetrahydrofolate dehydrogenase (NADP+) / methenyltetrahydrofolate cyclohydrolase: folD.
4. 10-Formyltetrahydrofolate <=> Tetrahydrofolate. Reaction R00943. No gene is listed for this step.

Further reactions:
* 5-Methyltetrahydrofolate <=> Tetrahydrofolate. 5-Methyltetrahydrofolate + L-Homocysteine <=> Tetrahydrofolate + L-Methionine (R00946, EC 2.1.1.13). Catalysed by 5-methyltetrahydrofolate--homocysteine methyltransferase: metH (POS17_3817).
* Tetrahydrofolate <=> 5,10-Methylenetetrahydrofolate. [Protein]-S8-aminomethyldihydrolipoyllysine + Tetrahydrofolate <=> Dihydrolipoylprotein + 5,10-Methylenetetrahydrofolate + Ammonia (R04125, EC 2.1.2.10). Catalysed by glycine cleavage system T protein (aminomethyltransferase): gcvT (POS17_5905), POS17_4709.
* 5,10-Methylenetetrahydrofolate <=> Dihydrofolate. dUMP + 5,10-Methylenetetrahydrofolate <=> Dihydrofolate + dTMP (R02101, EC 2.1.1.45). Catalysed by thymidylate synthase: thyA (POS17_5839).
* Dihydrofolate <=> Tetrahydrofolate. Tetrahydrofolate + NAD+ <=> Dihydrofolate + NADH + H+ (R00936, EC 1.5.1.3). Catalysed by dihydrofolate reductase: POS17_5827; dihydromonapterin reductase / dihydrofolate reductase: POS17_0955.
* Dihydrofolate <=> Tetrahydrofolate. Tetrahydrofolate + NADP+ <=> Dihydrofolate + NADPH + H+ (R00939, EC 1.5.1.3). Catalysed by dihydrofolate reductase: POS17_5827; dihydromonapterin reductase / dihydrofolate reductase: POS17_0955.
* 5,10-Methylenetetrahydrofolate => 5-Methyltetrahydrofolate. 5-Methyltetrahydrofolate + NAD+ <=> 5,10-Methylenetetrahydrofolate + NADH + H+ (R07168, EC 1.5.1.54). Catalysed by methylenetetrahydrofolate reductase (NADH): POS17_5735.
* 5,10-Methenyltetrahydrofolate => Folinic acid. Folinic acid <=> 5,10-Methenyltetrahydrofolate + H2O (R02300, EC 2.1.2.10). Catalysed by glycine cleavage system T protein (aminomethyltransferase): gcvT, POS17_4709.
* Folinic acid => 5,10-Methenyltetrahydrofolate. ATP + Folinic acid + H+ <=> ADP + Orthophosphate + 5,10-Methenyltetrahydrofolate (R02301, EC 6.3.3.2). Catalysed by 5-formyltetrahydrofolate cyclo-ligase: POS17_5915.
* 5,10-Methenyltetrahydrofolate => Tetrahydrofolate. 5'-Phosphoribosylglycinamide + 5,10-Methenyltetrahydrofolate + H2O <=> 5'-Phosphoribosyl-N-formylglycinamide + Tetrahydrofolate (R04326, EC 2.1.2.2). Catalysed by phosphoribosylglycinamide formyltransferase 1: purN (POS17_4513).
* 10-Formyltetrahydrofolate => Tetrahydrofolate. 10-Formyltetrahydrofolate + H2O <=> Formate + Tetrahydrofolate (R00944, EC 3.5.1.10). Catalysed by formyltetrahydrofolate deformylase: purU (POS17_4762), purU (POS17_5658).
* 10-Formyltetrahydrofolate => Tetrahydrofolate. L-Methionyl-tRNA + 10-Formyltetrahydrofolate <=> Tetrahydrofolate + N-Formylmethionyl-tRNA (R03940, EC 2.1.2.9). Catalysed by methionyl-tRNA formyltransferase: fmt (POS17_0025).
* 10-Formyltetrahydrofolate <=> Tetrahydrofolate. 10-Formyltetrahydrofolate + 5'-Phosphoribosylglycinamide <=> Tetrahydrofolate + 5'-Phosphoribosyl-N-formylglycinamide (R04325, EC 2.1.2.2). Catalysed by phosphoribosylglycinamide formyltransferase 1: purN.
* 10-Formyltetrahydrofolate <=> Tetrahydrofolate. 10-Formyltetrahydrofolate + 1-(5'-Phosphoribosyl)-5-amino-4-imidazolecarboxamide <=> Tetrahydrofolate + 1-(5'-Phosphoribosyl)-5-formamido-4-imidazolecarboxamide (R04560, EC 2.1.2.3). Catalysed by phosphoribosylaminoimidazolecarboxamide formyltransferase / IMP cyclohydrolase: purH (POS17_0658).
* Folate => Tetrahydrofolate. Tetrahydrofolate + 2 NAD+ <=> Folate + 2 NADH + 2 H+ (R00937, EC 1.5.1.3). Catalysed by dihydrofolate reductase: POS17_5827.
* Folate => Tetrahydrofolate. Tetrahydrofolate + 2 NADP+ <=> Folate + 2 NADPH + 2 H+ (R00940, EC 1.5.1.3). Catalysed by dihydrofolate reductase: POS17_5827.
* Folate <=> Dihydrofolate. Dihydrofolate + NAD+ <=> Folate + NADH + H+ (R02235, EC 1.5.1.3). Catalysed by dihydrofolate reductase: POS17_5827.
* Folate <=> Dihydrofolate. Dihydrofolate + NADP+ <=> Folate + NADPH + H+ (R02236, EC 1.5.1.3). Catalysed by dihydrofolate reductase: POS17_5827.

Name of this pathway: One carbon pool by folate - Pseudomonas sp. Os17
KEGG pathway psos00670
Class: Metabolism > Metabolism of cofactors and vitamins

Modules complete in this genome:
* Tetrahydrofolate biosynthesis, GTP => THF (M00126)
* Betaine biosynthesis, choline => betaine (M00555)
* Glycine cleavage system (M00621)
